One subsystem of Male whole body metabolic reconstruction, Harvey. (Digital-Metabolic-Twin-Centre/gpuGEM), a genome-scale metabolic model of Homo sapiens: 47122 reactions and 439 genes (part 139 of 230).
The model file names no subsystems; reactions are grouped by the subsystem or pathway that their identifiers have in BiGG, VMH, KEGG or MetaCyc, so a group may be only a fragment of its pathway.

reaction | equation | compartment | EC | gene rule | PMID
Prostate_ATPS4m | Prostate_adp [mitochondrion] + Prostate_pi [mitochondrion] + 4 Prostate_h [compartment i] → Prostate_h2o [mitochondrion] + 3 Prostate_h [mitochondrion] + Prostate_atp [mitochondrion] | several | - | ((ATP5F1D and ATP5F1A and ATP5F1B and ATP5F1C and ATP5F1E) or (ATP5F1A and ATP5F1D and ATP5F1E and ATP5F1B and ATP5F1C) or (ATP5F1D and ATP5F1C and ATP5F1A and ATP5F1E and ATP5F1B) or (ATP5F1A and ATP5F1D and ATP5F1B and ATP5F1C and ATP5F1E) or (ATP5F1D and ATP5F1A and ATP5F1E and ATP5F1B and ATP5F1C) or (ATP5F1D and ATP5F1A and ATP5F1B and ATP5F1C and ATP5F1E) or (ATP5F1D and ATP5F1A and ATP5F1E and ATP5F1B and ATP5F1C) or (ATP5F1D and ATP5F1A and ATP5F1C and ATP5F1B and ATP5F1E) or (ATP5F1A and ATP5F1C and ATP5F1D and ATP5F1B and ATP5F1E) or (ATP5F1D and ATP5F1A and ATP5F1B and ATP5F1C and ATP5F1E) or (ATP5F1D and ATP5F1E and ATP5F1B and ATP5F1C and ATP5F1A) or (ATP5F1D and ATP5F1B and ATP5F1C and ATP5F1A and ATP5F1E) or (ATP5F1D and ATP5F1C and ATP5F1B and ATP5F1A and ATP5F1E) or (ATP5F1C and ATP5F1D and ATP5F1E and ATP5F1B and ATP5F1A) or (ATP5F1D and ATP5F1A and ATP5F1C and ATP5F1E and ATP5F1B) or (ATP5F1D and ATP5F1A and ATP5F1E and ATP5F1B and ATP5F1C) or (ATP5F1D and ATP5F1C and ATP5F1A and ATP5F1B and ATP5F1E) or (ATP5F1D and ATP5F1B and ATP5F1C and ATP5F1A and ATP5F1E) or (ATP5F1C and ATP5F1D and ATP5F1B and ATP5F1A and ATP5F1E) or (ATP5F1D and ATP5F1E and ATP5F1B and ATP5F1C and ATP5F1A) or (ATP5F1C and ATP5F1D and ATP5F1A and ATP5F1B and ATP5F1E) or (ATP5F1D and ATP5F1C and ATP5F1E and ATP5F1B and ATP5F1A) or (ATP5F1A and ATP5F1C and ATP5F1D and ATP5F1E and ATP5F1B) or (ATP5F1C and ATP5F1D and ATP5F1A and ATP5F1E and ATP5F1B)) and ((ATP5MG and NSF and ATP5PD and ATP5MF and ATP5PF and ATP5MC1 and ATP5ME and ATP5PB) or (ATP5MC3 and NSF and ATP5PB and ATP5PD and ATP5ME and ATP5MG and ATP5MF and ATP5PF) or (NSF and ATP5PB and ATP5PD and ATP5ME and ATP5MG and ATP5MC2 and ATP5MF and ATP5PF) or (ATP5MG and NSF and ATP5PD and ATP5PF and ATP5MF and ATP5MC3 and ATP5ME and ATP5PB) or (NSF and ATP5PB and ATP5PD and ATP5MC1 and ATP5ME and ATP5MG and ATP5MF and ATP5PF) or (ATP5MC3 and NSF and ATP5MF and ATP5PB and ATP5PD and ATP5ME and ATP5MG and ATP5PF) or (ATP5MG and NSF and ATP5PD and ATP5MF and ATP5PF and ATP5PB and ATP5MC3 and ATP5ME) or (ATP5MC3 and ATP5MG and NSF and ATP5PD and ATP5PB and ATP5MF and ATP5PF and ATP5ME) or (ATP5MG and NSF and ATP5PD and ATP5PB and ATP5PF and ATP5MF and ATP5MC3 and ATP5ME) or (NSF and ATP5MF and ATP5PD and ATP5PF and ATP5MC1 and ATP5ME and ATP5PB and ATP5MG) or (ATP5MG and ATP5MC2 and NSF and ATP5PD and ATP5PF and ATP5MF and ATP5ME and ATP5PB) or (ATP5MG and NSF and ATP5PD and ATP5MF and ATP5PB and ATP5PF and ATP5MC3 and ATP5ME) or (ATP5MG and NSF and ATP5MC1 and ATP5MF and ATP5PB and ATP5PD and ATP5PF and ATP5ME) or (ATP5MG and NSF and ATP5PD and ATP5MF and ATP5MC3 and ATP5PF and ATP5ME and ATP5PB) or (NSF and ATP5PD and ATP5ME and ATP5PB and ATP5MG and ATP5MF and ATP5PF and ATP5MC3) or (NSF and ATP5MF and ATP5PB and ATP5PD and ATP5MC1 and ATP5ME and ATP5MG and ATP5PF) or (ATP5MG and NSF and ATP5MC1 and ATP5PD and ATP5MF and ATP5PF and ATP5ME and ATP5PB) or (NSF and ATP5PD and ATP5ME and ATP5PB and ATP5MG and ATP5PF and ATP5MC3 and ATP5MF) or (NSF and ATP5MF and ATP5PD and ATP5ME and ATP5PB and ATP5MG and ATP5MC3 and ATP5PF) or (ATP5MG and ATP5MC2 and NSF and ATP5PD and ATP5MF and ATP5PB and ATP5PF and ATP5ME) or (NSF and ATP5PD and ATP5PF and ATP5ME and ATP5PB and ATP5MG and ATP5MC3 and ATP5MF) or (NSF and ATP5PF and ATP5PB and ATP5PD and ATP5ME and ATP5MG and ATP5MC2 and ATP5MF) or (ATP5MG and ATP5MC2 and NSF and ATP5PD and ATP5MF and ATP5PF and ATP5ME and ATP5PB) or (ATP5MC3 and NSF and ATP5PB and ATP5PD and ATP5ME and ATP5MG and ATP5MF and ATP5PF) or (ATP5MG and NSF and ATP5PD and ATP5PB and ATP5PF and ATP5MF and ATP5MC3 and ATP5ME) or (NSF and ATP5MF and ATP5PB and ATP5PD and ATP5ME and ATP5MG and ATP5MC2 and ATP5PF) or (NSF and ATP5PD and ATP5MC1 and ATP5ME and ATP5PB and ATP5MG and ATP5MF and ATP5PF) or (ATP5MC3 and ATP5MG and NSF and ATP5PD and ATP5MF and ATP5PB and ATP5PF and ATP5ME) or (ATP5MG and NSF and ATP5MC1 and ATP5MF and ATP5PD and ATP5PF and ATP5ME and ATP5PB) or (NSF and ATP5PB and ATP5PF and ATP5PD and ATP5MC1 and ATP5ME and ATP5MG and ATP5MF) or (NSF and ATP5MF and ATP5PB and ATP5PD and ATP5ME and ATP5MC3 and ATP5MG and ATP5PF) or (ATP5MG and ATP5MC2 and NSF and ATP5PD and ATP5MF and ATP5PB and ATP5PF and ATP5ME) or (ATP5MG and NSF and ATP5MC1 and ATP5PB and ATP5PD and ATP5MF and ATP5PF and ATP5ME) or (ATP5MG and NSF and ATP5PD and ATP5MC2 and ATP5PB and ATP5PF and ATP5MF and ATP5ME) or (ATP5MG and NSF and ATP5MC1 and ATP5PD and ATP5MF and ATP5PF and ATP5ME and ATP5PB) or (NSF and ATP5PD and ATP5ME and ATP5MC3 and ATP5PB and ATP5MG and ATP5MF and ATP5PF) or (ATP5MC2 and NSF and ATP5MF and ATP5PB and ATP5PD and ATP5ME and ATP5MG and ATP5PF) or (NSF and ATP5MF and ATP5PB and ATP5PD and ATP5ME and ATP5MG and ATP5MC3 and ATP5PF) or (ATP5MC3 and ATP5MG and NSF and ATP5PD and ATP5MF and ATP5PF and ATP5PB and ATP5ME) or (NSF and ATP5PB and ATP5PD and ATP5PF and ATP5ME and ATP5MG and ATP5MC3 and ATP5MF) or (ATP5MG and NSF and ATP5PD and ATP5PF and ATP5PB and ATP5MF and ATP5MC3 and ATP5ME) or (NSF and ATP5PB and ATP5PF and ATP5PD and ATP5ME and ATP5MC3 and ATP5MG and ATP5MF) or (NSF and ATP5PB and ATP5PD and ATP5ME and ATP5MC3 and ATP5MG and ATP5MF and ATP5PF) or (NSF and ATP5PF and ATP5PD and ATP5MC1 and ATP5ME and ATP5PB and ATP5MG and ATP5MF) or (ATP5MG and NSF and ATP5MC1 and ATP5PD and ATP5PB and ATP5PF and ATP5MF and ATP5ME) or (ATP5MG and NSF and ATP5PD and ATP5PB and ATP5PF and ATP5MF and ATP5MC1 and ATP5ME) or (ATP5MC3 and NSF and ATP5PB and ATP5PD and ATP5ME and ATP5MG and ATP5MF and ATP5PF) or (ATP5MG and NSF and ATP5PD and ATP5MF and ATP5PF and ATP5MC1 and ATP5ME and ATP5PB) or (ATP5MG and NSF and ATP5MC1 and ATP5PD and ATP5MF and ATP5PF and ATP5PB and ATP5ME) or (ATP5MG and NSF and ATP5PD and ATP5MF and ATP5PF and ATP5ME and ATP5MC3 and ATP5PB) or (ATP5MG and ATP5MC2 and NSF and ATP5PD and ATP5PB and ATP5PF and ATP5MF and ATP5ME) or (ATP5MG and ATP5MC2 and NSF and ATP5PD and ATP5PF and ATP5MF and ATP5PB and ATP5ME) or (ATP5MG and NSF and ATP5MC1 and ATP5PF and ATP5PB and ATP5PD and ATP5MF and ATP5ME) or (ATP5MG and NSF and ATP5MC1 and ATP5PD and ATP5PB and ATP5PF and ATP5MF and ATP5ME) or (ATP5MG and NSF and ATP5PD and ATP5MF and ATP5MC2 and ATP5PB and ATP5PF and ATP5ME) or (NSF and ATP5PB and ATP5PD and ATP5ME and ATP5MG and ATP5MF and ATP5PF and ATP5MC3) or (ATP5MG and NSF and ATP5MC1 and ATP5MF and ATP5PB and ATP5PD and ATP5PF and ATP5ME) or (ATP5MG and NSF and ATP5PD and ATP5PB and ATP5PF and ATP5MF and ATP5ME and ATP5MC3) or (ATP5MG and NSF and ATP5PD and ATP5MF and ATP5PF and ATP5PB and ATP5MC1 and ATP5ME) or (NSF and ATP5PB and ATP5PD and ATP5PF and ATP5ME and ATP5MG and ATP5MC2 and ATP5MF) or (ATP5MC3 and NSF and ATP5PB and ATP5PD and ATP5ME and ATP5MG and ATP5PF and ATP5MF) or (NSF and ATP5PD and ATP5ME and ATP5PB and ATP5MG and ATP5MC2 and ATP5MF and ATP5PF) or (ATP5MG and ATP5MC2 and NSF and ATP5PD and ATP5MF and ATP5PB and ATP5PF and ATP5ME) or (ATP5MC2 and NSF and ATP5MF and ATP5PD and ATP5ME and ATP5PB and ATP5MG and ATP5PF) or (ATP5MG and NSF and ATP5PD and ATP5MF and ATP5MC2 and ATP5PB and ATP5PF and ATP5ME) or (ATP5MG and NSF and ATP5PD and ATP5PB and ATP5MF and ATP5PF and ATP5MC1 and ATP5ME) or (ATP5MC3 and ATP5MG and NSF and ATP5PD and ATP5PB and ATP5MF and ATP5PF and ATP5ME) or (NSF and ATP5PF and ATP5PB and ATP5PD and ATP5ME and ATP5MG and ATP5MF and ATP5MC3) or (ATP5MC3 and NSF and ATP5PD and ATP5ME and ATP5PB and ATP5MG and ATP5MF and ATP5PF) or (ATP5MC2 and NSF and ATP5PB and ATP5PD and ATP5ME and ATP5MG and ATP5PF and ATP5MF) or (ATP5MG and NSF and ATP5PD and ATP5MF and ATP5PB and ATP5PF and ATP5MC1 and ATP5ME) or (NSF and ATP5PD and ATP5MC1 and ATP5ME and ATP5PB and ATP5MG and ATP5PF and ATP5MF) or (ATP5MC3 and NSF and ATP5MF and ATP5PB and ATP5PD and ATP5ME and ATP5MG and ATP5PF) or (ATP5MC2 and NSF and ATP5PB and ATP5PD and ATP5ME and ATP5MG and ATP5MF and ATP5PF) or (NSF and ATP5PB and ATP5PD and ATP5ME and ATP5MG and ATP5MF and ATP5PF and ATP5MC3) or (ATP5MG and NSF and ATP5PD and ATP5MF and ATP5PB and ATP5PF and ATP5ME and ATP5MC3) or (ATP5MC3 and NSF and ATP5PF and ATP5PD and ATP5ME and ATP5PB and ATP5MG and ATP5MF) or (ATP5MG and NSF and ATP5PD and ATP5PB and ATP5MF and ATP5PF and ATP5MC1 and ATP5ME) or (ATP5MG and NSF and ATP5PD and ATP5PF and ATP5MF and ATP5MC2 and ATP5PB and ATP5ME) or (ATP5MG and NSF and ATP5MC1 and ATP5PD and ATP5MF and ATP5PF and ATP5ME and ATP5PB) or (NSF and ATP5PB and ATP5PD and ATP5ME and ATP5MG and ATP5MC2 and ATP5MF and ATP5PF) or (NSF and ATP5MF and ATP5PF and ATP5PB and ATP5PD and ATP5MC1 and ATP5ME and ATP5MG) or (NSF and ATP5PF and ATP5PD and ATP5ME and ATP5PB and ATP5MG and ATP5MF and ATP5MC3) or (ATP5MC3 and NSF and ATP5MF and ATP5PB and ATP5PD and ATP5ME and ATP5MG and ATP5PF) or (ATP5MG and ATP5MC2 and NSF and ATP5PD and ATP5PF and ATP5MF and ATP5ME and ATP5PB) or (NSF and ATP5MF and ATP5PD and ATP5ME and ATP5PB and ATP5MG and ATP5PF and ATP5MC3) or (ATP5MG and NSF and ATP5PD and ATP5MF and ATP5PB and ATP5PF and ATP5MC3 and ATP5ME) or (ATP5MG and NSF and ATP5PD and ATP5MF and ATP5PB and ATP5PF and ATP5MC1 and ATP5ME) or (ATP5MG and ATP5MC2 and NSF and ATP5PD and ATP5PB and ATP5MF and ATP5PF and ATP5ME) or (ATP5MC3 and ATP5MG and NSF and ATP5PD and ATP5MF and ATP5PB and ATP5PF and ATP5ME) or (ATP5MG and NSF and ATP5PD and ATP5PF and ATP5MF and ATP5ME and ATP5MC3 and ATP5PB) or (ATP5MC2 and NSF and ATP5PD and ATP5PF and ATP5ME and ATP5PB and ATP5MG and ATP5MF) or (ATP5MC2 and NSF and ATP5MF and ATP5PB and ATP5PF and ATP5PD and ATP5ME and ATP5MG) or (ATP5MC3 and NSF and ATP5PD and ATP5ME and ATP5PB and ATP5MG and ATP5PF and ATP5MF) or (NSF and ATP5PF and ATP5PB and ATP5PD and ATP5ME and ATP5MC3 and ATP5MG and ATP5MF) or (NSF and ATP5PF and ATP5PD and ATP5ME and ATP5MC3 and ATP5PB and ATP5MG and ATP5MF) or (ATP5MG and NSF and ATP5PD and ATP5MF and ATP5MC3 and ATP5PF and ATP5ME and ATP5PB) or (ATP5MG and NSF and ATP5MC1 and ATP5PF and ATP5PD and ATP5MF and ATP5ME and ATP5PB) or (ATP5MG and NSF and ATP5PD and ATP5PB and ATP5MF and ATP5MC1 and ATP5PF and ATP5ME) or (ATP5MG and NSF and ATP5PD and ATP5PF and ATP5MF and ATP5ME and ATP5MC3 and ATP5PB) or (ATP5MC3 and ATP5MG and NSF and ATP5PD and ATP5MF and ATP5PB and ATP5PF and ATP5ME) or (ATP5MG and NSF and ATP5MC1 and ATP5PB and ATP5PD and ATP5MF and ATP5PF and ATP5ME) or (ATP5MG and NSF and ATP5PD and ATP5MF and ATP5PB and ATP5MC1 and ATP5PF and ATP5ME) or (NSF and ATP5MF and ATP5PD and ATP5ME and ATP5PB and ATP5MG and ATP5PF and ATP5MC3) or (NSF and ATP5PB and ATP5PD and ATP5ME and ATP5MG and ATP5MC3 and ATP5MF and ATP5PF) or (ATP5MG and ATP5MC2 and NSF and ATP5PD and ATP5MF and ATP5PF and ATP5ME and ATP5PB) or (ATP5MG and NSF and ATP5PD and ATP5PB and ATP5PF and ATP5MF and ATP5ME and ATP5MC3) or (ATP5MC3 and NSF and ATP5MF and ATP5PF and ATP5PD and ATP5ME and ATP5PB and ATP5MG) or (NSF and ATP5PB and ATP5PF and ATP5PD and ATP5ME and ATP5MG and ATP5MC3 and ATP5MF) or (ATP5MG and NSF and ATP5PD and ATP5MF and ATP5PF and ATP5MC3 and ATP5ME and ATP5PB) or (ATP5MC3 and ATP5MG and NSF and ATP5PD and ATP5PB and ATP5MF and ATP5PF and ATP5ME) or (ATP5MG and NSF and ATP5MC1 and ATP5PD and ATP5PF and ATP5MF and ATP5ME and ATP5PB) or (NSF and ATP5MF and ATP5PB and ATP5PD and ATP5ME and ATP5MG and ATP5MC3 and ATP5PF) or (ATP5MG and NSF and ATP5PD and ATP5PB and ATP5MF and ATP5MC3 and ATP5PF and ATP5ME) or (ATP5MG and NSF and ATP5PD and ATP5MF and ATP5PF and ATP5MC3 and ATP5ME and ATP5PB) or (ATP5MG and NSF and ATP5MC1 and ATP5PF and ATP5MF and ATP5PD and ATP5ME and ATP5PB) or (ATP5MC2 and NSF and ATP5PB and ATP5PD and ATP5ME and ATP5MG and ATP5MF and ATP5PF) or (ATP5MG and ATP5MC2 and NSF and ATP5PD and ATP5MF and ATP5PB and ATP5PF and ATP5ME) or (NSF and ATP5PB and ATP5PD and ATP5ME and ATP5MG and ATP5MC2 and ATP5MF and ATP5PF) or (NSF and ATP5PB and ATP5PD and ATP5ME and ATP5MC3 and ATP5MG and ATP5PF and ATP5MF) or (ATP5MG and NSF and ATP5PD and ATP5MF and ATP5PF and ATP5MC1 and ATP5ME and ATP5PB) or (ATP5MG and NSF and ATP5PD and ATP5MF and ATP5PF and ATP5ME and ATP5MC3 and ATP5PB) or (ATP5MG and NSF and ATP5PD and ATP5MF and ATP5MC2 and ATP5PB and ATP5PF and ATP5ME) or (NSF and ATP5PB and ATP5PD and ATP5ME and ATP5MC3 and ATP5MG and ATP5MF and ATP5PF) or (ATP5MG and NSF and ATP5PD and ATP5PB and ATP5PF and ATP5MF and ATP5ME and ATP5MC3) or (ATP5MG and NSF and ATP5MC1 and ATP5PD and ATP5MF and ATP5PB and ATP5PF and ATP5ME) or (ATP5MG and NSF and ATP5PD and ATP5MF and ATP5PF and ATP5ME and ATP5MC3 and ATP5PB) or (ATP5MG and NSF and ATP5PD and ATP5MF and ATP5PB and ATP5MC2 and ATP5PF and ATP5ME) or (NSF and ATP5PD and ATP5MC1 and ATP5ME and ATP5PB and ATP5MG and ATP5MF and ATP5PF) or (ATP5MG and ATP5MC2 and NSF and ATP5PD and ATP5PB and ATP5MF and ATP5PF and ATP5ME) or (ATP5MC3 and NSF and ATP5PB and ATP5PD and ATP5PF and ATP5ME and ATP5MG and ATP5MF) or (NSF and ATP5MF and ATP5PB and ATP5PD and ATP5ME and ATP5MC3 and ATP5MG and ATP5PF) or (NSF and ATP5PD and ATP5MC1 and ATP5ME and ATP5PB and ATP5MG and ATP5MF and ATP5PF) or (NSF and ATP5MF and ATP5PB and ATP5PD and ATP5MC1 and ATP5ME and ATP5MG and ATP5PF) or (ATP5MG and NSF and ATP5MC1 and ATP5PD and ATP5MF and ATP5PB and ATP5PF and ATP5ME) or (ATP5MG and NSF and ATP5MC1 and ATP5PD and ATP5PB and ATP5PF and ATP5MF and ATP5ME) or (ATP5MC3 and NSF and ATP5MF and ATP5PF and ATP5PB and ATP5PD and ATP5ME and ATP5MG) or (ATP5MG and NSF and ATP5PD and ATP5MF and ATP5PF and ATP5ME and ATP5MC3 and ATP5PB) or (ATP5MG and NSF and ATP5MC1 and ATP5PD and ATP5PB and ATP5MF and ATP5PF and ATP5ME) or (ATP5MG and NSF and ATP5PD and ATP5PB and ATP5MF and ATP5PF and ATP5MC1 and ATP5ME) or (ATP5MC3 and ATP5MG and NSF and ATP5PD and ATP5MF and ATP5PB and ATP5PF and ATP5ME) or (ATP5MG and NSF and ATP5PD and ATP5PB and ATP5MF and ATP5PF and ATP5ME and ATP5MC3) or (NSF and ATP5PB and ATP5PF and ATP5PD and ATP5ME and ATP5MG and ATP5MC2 and ATP5MF) or (ATP5MC3 and NSF and ATP5PB and ATP5PD and ATP5PF and ATP5ME and ATP5MG and ATP5MF) or (ATP5MC2 and NSF and ATP5MF and ATP5PF and ATP5PB and ATP5PD and ATP5ME and ATP5MG) or (ATP5MG and ATP5MC2 and NSF and ATP5PD and ATP5PF and ATP5MF and ATP5ME and ATP5PB) or (NSF and ATP5MF and ATP5PB and ATP5PD and ATP5ME and ATP5MC3 and ATP5MG and ATP5PF) or (ATP5MG and NSF and ATP5PD and ATP5PB and ATP5MF and ATP5PF and ATP5MC1 and ATP5ME) or (ATP5MC2 and NSF and ATP5PB and ATP5PD and ATP5ME and ATP5MG and ATP5PF and ATP5MF) or (ATP5MG and NSF and ATP5PD and ATP5MF and ATP5PB and ATP5PF and ATP5MC1 and ATP5ME) or (ATP5MG and NSF and ATP5MC1 and ATP5PD and ATP5MF and ATP5PB and ATP5PF and ATP5ME) or (ATP5MG and NSF and ATP5PD and ATP5MF and ATP5MC2 and ATP5PF and ATP5ME and ATP5PB) or (ATP5MC3 and NSF and ATP5PB and ATP5PD and ATP5ME and ATP5MG and ATP5PF and ATP5MF) or (ATP5MG and NSF and ATP5PD and ATP5MF and ATP5MC2 and ATP5PF and ATP5ME and ATP5PB) or (NSF and ATP5PB and ATP5PD and ATP5MC1 and ATP5ME and ATP5MG and ATP5MF and ATP5PF) or (ATP5MG and NSF and ATP5PD and ATP5MF and ATP5PB and ATP5PF and ATP5ME and ATP5MC3) or (ATP5MG and NSF and ATP5PD and ATP5MF and ATP5MC2 and ATP5PB and ATP5PF and ATP5ME) or (NSF and ATP5PD and ATP5PF and ATP5ME and ATP5PB and ATP5MG and ATP5MC2 and ATP5MF) or (ATP5MG and ATP5MC2 and NSF and ATP5PD and ATP5PB and ATP5PF and ATP5MF and ATP5ME) or (ATP5MG and NSF and ATP5PD and ATP5PB and ATP5PF and ATP5MF and ATP5ME and ATP5MC3) or (ATP5MG and NSF and ATP5PD and ATP5MF and ATP5MC3 and ATP5PF and ATP5ME and ATP5PB) or (ATP5MG and ATP5MC2 and NSF and ATP5PD and ATP5PF and ATP5PB and ATP5MF and ATP5ME) or (NSF and ATP5PB and ATP5PD and ATP5ME and ATP5MG and ATP5PF and ATP5MC3 and ATP5MF) or (ATP5MG and NSF and ATP5PD and ATP5PF and ATP5MF and ATP5PB and ATP5ME and ATP5MC3) or (NSF and ATP5PD and ATP5ME and ATP5PB and ATP5MG and ATP5MC3 and ATP5MF and ATP5PF) or (NSF and ATP5PD and ATP5MC1 and ATP5ME and ATP5PB and ATP5MG and ATP5PF and ATP5MF) or (ATP5MG and NSF and ATP5PD and ATP5PB and ATP5PF and ATP5MF and ATP5ME and ATP5MC3) or (ATP5MG and NSF and ATP5PD and ATP5PB and ATP5MC2 and ATP5PF and ATP5MF and ATP5ME) or (ATP5MC3 and NSF and ATP5PD and ATP5ME and ATP5PB and ATP5MG and ATP5MF and ATP5PF) or (ATP5MG and NSF and ATP5MC1 and ATP5PB and ATP5PD and ATP5PF and ATP5MF and ATP5ME) or (ATP5MC2 and NSF and ATP5PF and ATP5PB and ATP5PD and ATP5ME and ATP5MG and ATP5MF) or (ATP5MG and NSF and ATP5PD and ATP5PF and ATP5MF and ATP5MC3 and ATP5ME and ATP5PB) or (NSF and ATP5PB and ATP5PD and ATP5MC1 and ATP5ME and ATP5MG and ATP5PF and ATP5MF) or (ATP5MC3 and NSF and ATP5MF and ATP5PB and ATP5PF and ATP5PD and ATP5ME and ATP5MG) or (ATP5MG and NSF and ATP5PD and ATP5PB and ATP5PF and ATP5MF and ATP5MC3 and ATP5ME) or (ATP5MG and NSF and ATP5MC1 and ATP5PD and ATP5MF and ATP5PF and ATP5ME and ATP5PB) or (NSF and ATP5MF and ATP5PB and ATP5PD and ATP5ME and ATP5MG and ATP5MC2 and ATP5PF) or (ATP5MG and NSF and ATP5PD and ATP5PB and ATP5MF and ATP5MC2 and ATP5PF and ATP5ME) or (ATP5MG and NSF and ATP5PD and ATP5MF and ATP5PB and ATP5PF and ATP5MC1 and ATP5ME) or (ATP5MG and ATP5MC2 and NSF and ATP5PD and ATP5MF and ATP5PF and ATP5ME and ATP5PB) or (ATP5MG and NSF and ATP5MC1 and ATP5MF and ATP5PD and ATP5PF and ATP5ME and ATP5PB) or (NSF and ATP5PF and ATP5PD and ATP5ME and ATP5PB and ATP5MG and ATP5MC2 and ATP5MF)or (ATP5MG and NSF and ATP5PD and ATP5MF and ATP5MC2 and ATP5PB and ATP5PF and ATP5ME) or (ATP5MC3 and ATP5MG and NSF and ATP5PD and ATP5PB and ATP5PF and ATP5MF and ATP5ME) or (ATP5MG and NSF and ATP5MC1 and ATP5PB and ATP5PF and ATP5PD and ATP5MF and ATP5ME) or (ATP5MG and NSF and ATP5PD and ATP5MF and ATP5MC1 and ATP5PF and ATP5ME and ATP5PB) or (ATP5MC3 and ATP5MG and NSF and ATP5PD and ATP5MF and ATP5PF and ATP5ME and ATP5PB) or (NSF and ATP5PB and ATP5PD and ATP5ME and ATP5MG and ATP5MC2 and ATP5MF and ATP5PF) or (ATP5MC3 and ATP5MG and NSF and ATP5PD and ATP5PF and ATP5MF and ATP5ME and ATP5PB) or (ATP5MG and NSF and ATP5PD and ATP5MF and ATP5MC3 and ATP5PF and ATP5ME and ATP5PB) or (ATP5MG and NSF and ATP5PD and ATP5PB and ATP5MF and ATP5MC3 and ATP5PF and ATP5ME) or (ATP5MG and NSF and ATP5PD and ATP5PF and ATP5MF and ATP5ME and ATP5MC3 and ATP5PB) or (ATP5MG and NSF and ATP5PD and ATP5MF and ATP5PB and ATP5PF and ATP5ME and ATP5MC3) or (NSF and ATP5PB and ATP5PD and ATP5ME and ATP5MG and ATP5MF and ATP5PF and ATP5MC3) or (NSF and ATP5MF and ATP5PB and ATP5PD and ATP5PF and ATP5ME and ATP5MG and ATP5MC2) or (ATP5MG and NSF and ATP5MC1 and ATP5PD and ATP5MF and ATP5PF and ATP5ME and ATP5PB) or (NSF and ATP5PB and ATP5PD and ATP5PF and ATP5MC1 and ATP5ME and ATP5MG and ATP5MF) or (ATP5MG and NSF and ATP5MC1 and ATP5PD and ATP5PB and ATP5MF and ATP5PF and ATP5ME) or (ATP5MG and NSF and ATP5PD and ATP5MF and ATP5PF and ATP5MC2 and ATP5ME and ATP5PB) or (ATP5MG and NSF and ATP5MC1 and ATP5PD and ATP5PB and ATP5MF and ATP5PF and ATP5ME) or (NSF and ATP5PB and ATP5PD and ATP5PF and ATP5ME and ATP5MC3 and ATP5MG and ATP5MF) or (NSF and ATP5PD and ATP5ME and ATP5MC3 and ATP5PB and ATP5MG and ATP5MF and ATP5PF) or (ATP5MG and NSF and ATP5MC1 and ATP5PD and ATP5MF and ATP5PF and ATP5ME and ATP5PB) or (NSF and ATP5PB and ATP5PF and ATP5PD and ATP5ME and ATP5MG and ATP5MF and ATP5MC3) or (ATP5MG and NSF and ATP5PD and ATP5MC2 and ATP5PB and ATP5MF and ATP5PF and ATP5ME) or (NSF and ATP5PD and ATP5ME and ATP5MC3 and ATP5PB and ATP5MG and ATP5PF and ATP5MF) or (ATP5MG and NSF and ATP5PD and ATP5MF and ATP5PB and ATP5MC3 and ATP5PF and ATP5ME) or (ATP5MC3 and ATP5MG and NSF and ATP5PD and ATP5MF and ATP5PB and ATP5PF and ATP5ME) or (ATP5MG and NSF and ATP5PD and ATP5PB and ATP5MF and ATP5MC3 and ATP5PF and ATP5ME) or (ATP5MC2 and NSF and ATP5MF and ATP5PD and ATP5PF and ATP5ME and ATP5PB and ATP5MG) or (ATP5MG and NSF and ATP5PD and ATP5MF and ATP5PB and ATP5MC3 and ATP5PF and ATP5ME) or (NSF and ATP5PB and ATP5PD and ATP5ME and ATP5MC3 and ATP5MG and ATP5MF and ATP5PF) or (ATP5MC3 and ATP5MG and NSF and ATP5PD and ATP5MF and ATP5PB and ATP5PF and ATP5ME) or (ATP5MG and NSF and ATP5PD and ATP5MF and ATP5PF and ATP5MC1 and ATP5ME and ATP5PB) or (ATP5MG and NSF and ATP5PD and ATP5MF and ATP5PB and ATP5PF and ATP5MC1 and ATP5ME)or (NSF and ATP5PB and ATP5PD and ATP5MC1 and ATP5ME and ATP5MG and ATP5PF and ATP5MF) or (ATP5MG and NSF and ATP5PD and ATP5MF and ATP5PB and ATP5PF and ATP5MC1 and ATP5ME) or (ATP5MG and ATP5MC2 and NSF and ATP5PD and ATP5MF and ATP5PF and ATP5ME and ATP5PB) or (ATP5MG and NSF and ATP5PD and ATP5MF and ATP5MC3 and ATP5PF and ATP5ME and ATP5PB) or (ATP5MG and NSF and ATP5PD and ATP5MF and ATP5PB and ATP5MC2 and ATP5PF and ATP5ME) or (ATP5MG and NSF and ATP5PD and ATP5MF and ATP5MC2 and ATP5PF and ATP5ME and ATP5PB) or (ATP5MG and NSF and ATP5PD and ATP5PB and ATP5PF and ATP5MF and ATP5MC3 and ATP5ME) or (ATP5MG and ATP5MC2 and NSF and ATP5PD and ATP5PB and ATP5PF and ATP5MF and ATP5ME) or (ATP5MC3 and ATP5MG and NSF and ATP5PD and ATP5MF and ATP5PB and ATP5PF and ATP5ME) or (ATP5MC3 and NSF and ATP5PF and ATP5PB and ATP5PD and ATP5ME and ATP5MG and ATP5MF) or (NSF and ATP5PD and ATP5ME and ATP5MC3 and ATP5PB and ATP5MG and ATP5MF and ATP5PF) or (ATP5MC2 and NSF and ATP5PB and ATP5PF and ATP5PD and ATP5ME and ATP5MG and ATP5MF)or (ATP5MG and NSF and ATP5MC1 and ATP5MF and ATP5PD and ATP5PF and ATP5ME and ATP5PB) or (ATP5MC3 and NSF and ATP5MF and ATP5PB and ATP5PD and ATP5ME and ATP5MG and ATP5PF) or (NSF and ATP5MF and ATP5PB and ATP5PD and ATP5ME and ATP5MG and ATP5MC2 and ATP5PF) or (ATP5MG and NSF and ATP5MC1 and ATP5MF and ATP5PB and ATP5PD and ATP5PF and ATP5ME) or (ATP5MG and NSF and ATP5MC1 and ATP5MF and ATP5PB and ATP5PD and ATP5PF and ATP5ME) or (ATP5MG and NSF and ATP5MC1 and ATP5PD and ATP5MF and ATP5PB and ATP5PF and ATP5ME) or (ATP5MC3 and NSF and ATP5MF and ATP5PD and ATP5ME and ATP5PB and ATP5MG and ATP5PF) or (ATP5MC2 and NSF and ATP5PB and ATP5PF and ATP5PD and ATP5ME and ATP5MG and ATP5MF) or (ATP5MC3 and NSF and ATP5PB and ATP5PD and ATP5ME and ATP5MG and ATP5MF and ATP5PF) or (NSF and ATP5PD and ATP5MC1 and ATP5ME and ATP5PB and ATP5MG and ATP5MF and ATP5PF) or (ATP5MG and NSF and ATP5MC1 and ATP5PB and ATP5PD and ATP5MF and ATP5PF and ATP5ME) or (NSF and ATP5PB and ATP5PD and ATP5ME and ATP5MG and ATP5MC2 and ATP5PF and ATP5MF) or (NSF and ATP5PD and ATP5ME and ATP5MC3 and ATP5PB and ATP5MG and ATP5PF and ATP5MF) or (ATP5MC2 and NSF and ATP5PB and ATP5PD and ATP5ME and ATP5MG and ATP5MF and ATP5PF) or (NSF and ATP5MF and ATP5PF and ATP5PB and ATP5PD and ATP5ME and ATP5MG and ATP5MC2) or (NSF and ATP5PB and ATP5PD and ATP5MC1 and ATP5ME and ATP5MG and ATP5MF and ATP5PF) or (NSF and ATP5PB and ATP5PD and ATP5ME and ATP5MG and ATP5MF and ATP5PF and ATP5MC3) or (NSF and ATP5PF and ATP5PD and ATP5MC1 and ATP5ME and ATP5PB and ATP5MG and ATP5MF) or (ATP5MG and NSF and ATP5MC1 and ATP5PD and ATP5PF and ATP5MF and ATP5ME and ATP5PB) or (ATP5MG and NSF and ATP5PD and ATP5MF and ATP5PB and ATP5MC3 and ATP5PF and ATP5ME) or (ATP5MG and NSF and ATP5MC1 and ATP5PD and ATP5PF and ATP5PB and ATP5MF and ATP5ME) or (ATP5MG and NSF and ATP5PD and ATP5MF and ATP5PB and ATP5MC2 and ATP5PF and ATP5ME) or (ATP5MC2 and NSF and ATP5PB and ATP5PD and ATP5PF and ATP5ME and ATP5MG and ATP5MF) or (ATP5MG and NSF and ATP5MC1 and ATP5MF and ATP5PD and ATP5PF and ATP5ME and ATP5PB) or (ATP5MC3 and ATP5MG and NSF and ATP5PD and ATP5PB and ATP5PF and ATP5MF and ATP5ME) or (ATP5MG and NSF and ATP5PD and ATP5PB and ATP5PF and ATP5MF and ATP5MC1 and ATP5ME) or (ATP5MC3 and ATP5MG and NSF and ATP5PD and ATP5PB and ATP5MF and ATP5PF and ATP5ME) or (ATP5MC2 and NSF and ATP5PD and ATP5ME and ATP5PB and ATP5MG and ATP5MF and ATP5PF) or (ATP5MG and NSF and ATP5PD and ATP5PF and ATP5MF and ATP5MC1 and ATP5ME and ATP5PB) or (NSF and ATP5PD and ATP5ME and ATP5PB and ATP5MG and ATP5MF and ATP5PF and ATP5MC3) or (ATP5MG and NSF and ATP5PD and ATP5MF and ATP5PF and ATP5ME and ATP5MC3 and ATP5PB) or (ATP5MG and ATP5MC2 and NSF and ATP5PD and ATP5MF and ATP5PB and ATP5PF and ATP5ME) or (ATP5MC3 and ATP5MG and NSF and ATP5PD and ATP5MF and ATP5PF and ATP5ME and ATP5PB) or (NSF and ATP5PB and ATP5PD and ATP5PF and ATP5MC1 and ATP5ME and ATP5MG and ATP5MF) or (ATP5MG and NSF and ATP5PD and ATP5PB and ATP5MF and ATP5PF and ATP5MC3 and ATP5ME) or (ATP5MG and NSF and ATP5MC1 and ATP5PD and ATP5PB and ATP5MF and ATP5PF and ATP5ME) or (ATP5MG and ATP5MC2 and NSF and ATP5PD and ATP5MF and ATP5PB and ATP5PF and ATP5ME) or (ATP5MG and NSF and ATP5PD and ATP5MF and ATP5PB and ATP5MC2 and ATP5PF and ATP5ME) or (NSF and ATP5MF and ATP5PB and ATP5PF and ATP5PD and ATP5MC1 and ATP5ME and ATP5MG) or (ATP5MG and NSF and ATP5MC1 and ATP5PB and ATP5PD and ATP5PF and ATP5MF and ATP5ME) or (ATP5MG and NSF and ATP5PD and ATP5PB and ATP5MF and ATP5PF and ATP5ME and ATP5MC3) or (ATP5MC3 and ATP5MG and NSF and ATP5PD and ATP5PB and ATP5MF and ATP5PF and ATP5ME) or (ATP5MG and NSF and ATP5PD and ATP5MC2 and ATP5PF and ATP5MF and ATP5ME and ATP5PB) or (ATP5MG and NSF and ATP5MC1 and ATP5MF and ATP5PB and ATP5PD and ATP5PF and ATP5ME) or (ATP5MG and NSF and ATP5MC1 and ATP5MF and ATP5PB and ATP5PD and ATP5PF and ATP5ME) or (ATP5MG and NSF and ATP5PD and ATP5MF and ATP5MC2 and ATP5PF and ATP5ME and ATP5PB) or (ATP5MG and NSF and ATP5PD and ATP5MF and ATP5PB and ATP5PF and ATP5ME and ATP5MC3) or (ATP5MC3 and ATP5MG and NSF and ATP5PD and ATP5MF and ATP5PF and ATP5ME and ATP5PB) or (ATP5MC2 and NSF and ATP5PB and ATP5PD and ATP5ME and ATP5MG and ATP5PF and ATP5MF) or (NSF and ATP5MF and ATP5PB and ATP5PD and ATP5PF and ATP5MC1 and ATP5ME and ATP5MG) or (NSF and ATP5MF and ATP5PD and ATP5PF and ATP5ME and ATP5PB and ATP5MG and ATP5MC3) or (ATP5MG and NSF and ATP5PD and ATP5MF and ATP5PB and ATP5PF and ATP5ME and ATP5MC3) or (ATP5MG and NSF and ATP5PD and ATP5PB and ATP5MF and ATP5MC2 and ATP5PF and ATP5ME) or (ATP5MG and NSF and ATP5PD and ATP5MF and ATP5PF and ATP5MC1 and ATP5ME and ATP5PB) or (ATP5MG and NSF and ATP5PD and ATP5MF and ATP5PB and ATP5MC3 and ATP5PF and ATP5ME) or (ATP5MC3 and ATP5MG and NSF and ATP5PD and ATP5PF and ATP5MF and ATP5ME and ATP5PB) or (ATP5MC3 and ATP5MG and NSF and ATP5PD and ATP5MF and ATP5PB and ATP5PF and ATP5ME) or (ATP5MG and ATP5MC2 and NSF and ATP5PD and ATP5MF and ATP5PF and ATP5ME and ATP5PB) or (ATP5MC3 and NSF and ATP5PB and ATP5PD and ATP5PF and ATP5ME and ATP5MG and ATP5MF) or (ATP5MC3 and NSF and ATP5PB and ATP5PD and ATP5ME and ATP5MG and ATP5MF and ATP5PF) or (NSF and ATP5MF and ATP5PB and ATP5PD and ATP5ME and ATP5MG and ATP5MC2 and ATP5PF) or (NSF and ATP5PB and ATP5PD and ATP5PF and ATP5ME and ATP5MC3 and ATP5MG and ATP5MF) or (ATP5MG and NSF and ATP5PD and ATP5MF and ATP5PB and ATP5PF and ATP5ME and ATP5MC3) or (ATP5MG and ATP5MC2 and NSF and ATP5PD and ATP5MF and ATP5PF and ATP5ME and ATP5PB) or (ATP5MG and NSF and ATP5PD and ATP5PB and ATP5MF and ATP5PF and ATP5ME and ATP5MC3) or (NSF and ATP5MF and ATP5PB and ATP5PD and ATP5PF and ATP5MC1 and ATP5ME and ATP5MG) or (ATP5MC2 and NSF and ATP5PB and ATP5PD and ATP5PF and ATP5ME and ATP5MG and ATP5MF) or (ATP5MG and NSF and ATP5PD and ATP5MC2 and ATP5PF and ATP5MF and ATP5ME and ATP5PB) or (ATP5MG and NSF and ATP5MC1 and ATP5PD and ATP5PB and ATP5MF and ATP5PF and ATP5ME) or (ATP5MG and ATP5MC2 and NSF and ATP5PD and ATP5PB and ATP5MF and ATP5PF and ATP5ME) or (NSF and ATP5MF and ATP5PB and ATP5PD and ATP5ME and ATP5MG and ATP5MC2 and ATP5PF) or (ATP5MC3 and NSF and ATP5PF and ATP5PD and ATP5ME and ATP5PB and ATP5MG and ATP5MF) or (ATP5MG and NSF and ATP5MC1 and ATP5PB and ATP5PD and ATP5PF and ATP5MF and ATP5ME) or (ATP5MG and NSF and ATP5MC1 and ATP5PD and ATP5MF and ATP5PB and ATP5PF and ATP5ME) or (ATP5MG and NSF and ATP5MC1 and ATP5PB and ATP5MF and ATP5PD and ATP5PF and ATP5ME) or (ATP5MG and NSF and ATP5PD and ATP5PB and ATP5PF and ATP5MF and ATP5MC1 and ATP5ME) or (ATP5MG and NSF and ATP5PD and ATP5MF and ATP5PB and ATP5PF and ATP5ME and ATP5MC3) or (ATP5MC2 and NSF and ATP5MF and ATP5PB and ATP5PD and ATP5PF and ATP5ME and ATP5MG) or (NSF and ATP5PF and ATP5PD and ATP5ME and ATP5PB and ATP5MG and ATP5MC2 and ATP5MF) or (ATP5MG and NSF and ATP5MC1 and ATP5MF and ATP5PD and ATP5PF and ATP5ME and ATP5PB) or (ATP5MG and NSF and ATP5PD and ATP5PB and ATP5MC2 and ATP5MF and ATP5PF and ATP5ME) or (ATP5MC3 and ATP5MG and NSF and ATP5PD and ATP5MF and ATP5PB and ATP5PF and ATP5ME) or (NSF and ATP5PD and ATP5ME and ATP5PB and ATP5MG and ATP5MF and ATP5MC3 and ATP5PF) or (ATP5MG and ATP5MC2 and NSF and ATP5PD and ATP5MF and ATP5PF and ATP5ME and ATP5PB) or (ATP5MC2 and NSF and ATP5PB and ATP5PD and ATP5ME and ATP5MG and ATP5MF and ATP5PF) or (NSF and ATP5MF and ATP5PB and ATP5PD and ATP5PF and ATP5ME and ATP5MG and ATP5MC3) or (ATP5MG and NSF and ATP5PD and ATP5PB and ATP5MF and ATP5MC3 and ATP5PF and ATP5ME) or (ATP5MC2 and NSF and ATP5PB and ATP5PD and ATP5ME and ATP5MG and ATP5MF and ATP5PF) or (NSF and ATP5PF and ATP5PD and ATP5ME and ATP5MC3 and ATP5PB and ATP5MG and ATP5MF) or (ATP5MC2 and NSF and ATP5MF and ATP5PF and ATP5PD and ATP5ME and ATP5PB and ATP5MG) or (NSF and ATP5PB and ATP5PD and ATP5ME and ATP5MG and ATP5MC2 and ATP5PF and ATP5MF) or (ATP5MG and NSF and ATP5MC1 and ATP5PD and ATP5PF and ATP5MF and ATP5ME and ATP5PB) or (ATP5MC2 and NSF and ATP5PD and ATP5ME and ATP5PB and ATP5MG and ATP5MF and ATP5PF) or (NSF and ATP5PB and ATP5PD and ATP5PF and ATP5ME and ATP5MG and ATP5MC3 and ATP5MF) or (NSF and ATP5MF and ATP5PB and ATP5PF and ATP5PD and ATP5ME and ATP5MG and ATP5MC2) or (NSF and ATP5MF and ATP5PD and ATP5PF and ATP5ME and ATP5PB and ATP5MG and ATP5MC2) or (NSF and ATP5PD and ATP5PF and ATP5MC1 and ATP5ME and ATP5PB and ATP5MG and ATP5MF) or (ATP5MC3 and ATP5MG and NSF and ATP5PD and ATP5MF and ATP5PB and ATP5PF and ATP5ME) or (ATP5MG and NSF and ATP5MC1 and ATP5PD and

Subsystem: Transport